Cardiolipin Biosynthesis CL(8:0/10:0/19:0/i-19:0) (SMP0304380)

Organism: Mus musculus
Category: Metabolite Pathway / Metabolic

Summary
Cardiolipin (CL) is an important component of the inner mitochondrial membrane where it constitutes about 20% of the total lipid composition. It is essential for the optimal function of numerous enzymes that are involved in mitochondrial energy metabolism (Wikipedia). Cardiolipin biosynthesis occurs mainly in the mitochondria, but there also exists an alternative synthesis route for CDP-diacylglycerol that takes place in the endoplasmic reticulum. This second route may supplement this pathway. All membrane-localized enzymes are coloured dark green in the image. First, dihydroxyacetone phosphate (or glycerone phosphate) from glycolysis is used by the cytosolic enzyme glycerol-3-phosphate dehydrogenase [NAD(+)] to synthesize sn-glycerol 3-phosphate. Second, the mitochondrial outer membrane enzyme glycerol-3-phosphate acyltransferase esterifies an acyl-group to the sn-1 position of sn-glycerol 3-phosphate to form 1-acyl-sn-glycerol 3-phosphate (lysophosphatidic acid or LPA). Third, the enzyme 1-acyl-sn-glycerol-3-phosphate acyltransferase converts LPA into phosphatidic acid (PA or 1,2-diacyl-sn-glycerol 3-phosphate) by esterifying an acyl-group to the sn-2 position of the glycerol backbone. PA is then transferred to the inner mitochondrial membrane to continue cardiolipin synthesis. Fourth, magnesium-dependent phosphatidate cytidylyltransferase catalyzes the conversion of PA into CDP-diacylglycerol. Fifth, CDP-diacylglycerol--glycerol-3-phosphate 3-phosphatidyltransferase synthesizes phosphatidylglycerophosphate (PGP). Sixth, phosphatidylglycerophosphatase and protein-tyrosine phosphatase dephosphorylates PGP to form phosphatidylglycerol (PG). Last, cardiolipin synthase catalyzes the synthesis of cardiolipin by transferring a phosphatidyl group from a second CDP-diacylglycerol to PG. It requires a divalent metal cation cofactor.

References
PMID 3027100, PMID 3755721, PMID 3015943, PMID 1721057, PMID 16682971, PMID 16141072